# Biosynthesis of cofactors - Aciduliprofundum sp. MAR08-339
KEGG pathway acf01240
Organism: Aciduliprofundum sp. MAR08-339 (Prokaryotes > Archaea > Thermoplasmatota > Aciduliprofundum)
The steps and any description are KEGG's general ones. This genome's genes are matched to them by orthology.
Class: Pathway map

[Pyrimidine ribonucleotide biosynthesis, UMP => UDP/UTP,CDP/CTP (module M00052, complete in this genome)]
1) UMP <=> UDP. ATP + UMP <=> ADP + UDP (R00158, EC 2.7.4.22). Catalysed by uridylate kinase: AciM339_1527.
2) UDP <=> UTP. ATP + UDP <=> ADP + UTP (R00156, EC 2.7.4.6). Catalysed by nucleoside-diphosphate kinase: AciM339_1327.
3) UTP => CTP. ATP + UTP + Ammonia <=> ADP + Orthophosphate + CTP (R00571, EC 6.3.4.2). Catalysed by CTP synthase: AciM339_0284. Alternatively: ATP + UTP + L-Glutamine + H2O <=> ADP + Orthophosphate + CTP + L-Glutamate (R00573, EC 6.3.4.2). Catalysed by CTP synthase: AciM339_0284.
4) CTP <=> CDP. ATP + CDP <=> ADP + CTP (R00570, EC 2.7.4.6). Catalysed by nucleoside-diphosphate kinase: AciM339_1327.

[Molybdenum cofactor biosynthesis, GTP => molybdenum cofactor (module M00880, complete in this genome)]
1) GTP => (8S)-3',8-Cyclo-7,8-dihydroguanosine 5'-triphosphate. GTP + S-Adenosyl-L-methionine + Reduced acceptor <=> (8S)-3',8-Cyclo-7,8-dihydroguanosine 5'-triphosphate + 5'-Deoxyadenosine + L-Methionine + Acceptor (R09394, EC 4.1.99.22). Catalysed by GTP 3',8-cyclase: AciM339_1363.
2) (8S)-3',8-Cyclo-7,8-dihydroguanosine 5'-triphosphate => Precursor Z. (8S)-3',8-Cyclo-7,8-dihydroguanosine 5'-triphosphate + H2O <=> Precursor Z + Diphosphate (R11372, EC 4.6.1.17). Catalysed by cyclic pyranopterin monophosphate synthase: AciM339_1250.
3) Precursor Z => Molybdopterin. Precursor Z + 2 Thiocarboxy-[sulfur-carrier protein] <=> Molybdopterin + 2 Sulfur-carrier protein (R09395, EC 2.8.1.12). Catalysed by molybdopterin synthase catalytic subunit: AciM339_0941.
4) Molybdopterin => Adenylated molybdopterin. ATP + Molybdopterin <=> Diphosphate + Adenylated molybdopterin (R09726, EC 2.7.7.75). Catalysed by molybdopterin adenylyltransferase: AciM339_1251.
5) Adenylated molybdopterin => Molybdoenzyme molybdenum cofactor. Adenylated molybdopterin + Molybdate <=> Molybdoenzyme molybdenum cofactor + AMP + H2O (R09735, EC 2.10.1.1). Catalysed by molybdopterin molybdotransferase: AciM339_0774.

[Thiamine biosynthesis, archaea, AIR (+ NAD+) => TMP/TPP (module M00896, complete in this genome)]
1) Glycine + NAD+ => ADP-5-ethyl-4-methylthiazole-2-carboxylate. NAD+ + Glycine + Hydrogen sulfide <=> Nicotinamide + ADP-5-ethyl-4-methylthiazole-2-carboxylate + 3 H2O (R12026, EC 2.4.2.59). Catalysed by sulfide-dependent adenosine diphosphate thiazole synthase: AciM339_1016.
2) ADP-5-ethyl-4-methylthiazole-2-carboxylate => 2-(2-Carboxy-4-methylthiazol-5-yl)ethyl phosphate. Reaction R10711. No gene is listed for this step.
3) New starting compound: Aminoimidazole ribotide => 4-Amino-2-methyl-5-(phosphooxymethyl)pyrimidine. Aminoimidazole ribotide + S-Adenosyl-L-methionine <=> 4-Amino-2-methyl-5-(phosphooxymethyl)pyrimidine + 5'-Deoxyadenosine + L-Methionine + Formate + CO (R03472, EC 4.1.99.17). Catalysed by phosphomethylpyrimidine synthase: AciM339_0288.
4) 4-Amino-2-methyl-5-(phosphooxymethyl)pyrimidine => 4-Amino-5-hydroxymethyl-2-methylpyrimidine diphosphate. ATP + 4-Amino-2-methyl-5-(phosphooxymethyl)pyrimidine <=> ADP + 4-Amino-5-hydroxymethyl-2-methylpyrimidine diphosphate (R04509, EC 2.7.4.7). Catalysed by hydroxymethylpyrimidine/phosphomethylpyrimidine kinase: AciM339_1263.
5) 4-Amino-5-hydroxymethyl-2-methylpyrimidine diphosphate + 2-(2-Carboxy-4-methylthiazol-5-yl)ethyl phosphate => Thiamin monophosphate. 4-Amino-5-hydroxymethyl-2-methylpyrimidine diphosphate + 2-(2-Carboxy-4-methylthiazol-5-yl)ethyl phosphate <=> Thiamin monophosphate + Diphosphate + CO2 (R10712, EC 2.5.1.3). Catalysed by thiamine-phosphate pyrophosphorylase: AciM339_0939.
6) Thiamin monophosphate => Thiamin diphosphate. ATP + Thiamin monophosphate <=> ADP + Thiamin diphosphate (R00617, EC 2.7.4.16). Catalysed by thiamine-monophosphate kinase: AciM339_1050.

[Adenine ribonucleotide biosynthesis, IMP => ADP,ATP (module M00049, complete in this genome)]
1) IMP => N6-(1,2-Dicarboxyethyl)-AMP. GTP + IMP + L-Aspartate <=> GDP + Orthophosphate + N6-(1,2-Dicarboxyethyl)-AMP (R01135, EC 6.3.4.4). Catalysed by adenylosuccinate synthase: AciM339_0650.
2) N6-(1,2-Dicarboxyethyl)-AMP => AMP. N6-(1,2-Dicarboxyethyl)-AMP <=> Fumarate + AMP (R01083, EC 4.3.2.2). Catalysed by adenylosuccinate lyase: AciM339_1488.
3) AMP => ADP. ATP + AMP <=> 2 ADP (R00127, EC 2.7.4.3). Catalysed by adenylate kinase: AciM339_1122; adenylate kinase: AciM339_1341.
4) ADP => ATP. ATP + NDP <=> ADP + Nucleoside triphosphate (R00331, EC 2.7.4.6). Catalysed by nucleoside-diphosphate kinase: AciM339_1327.

[C1-unit interconversion, prokaryotes (module M00140, complete in this genome)]
1) Tetrahydrofolate => 5,10-Methylenetetrahydrofolate. 5,10-Methylenetetrahydrofolate + Glycine + H2O <=> Tetrahydrofolate + L-Serine (R00945, EC 2.1.2.1). Catalysed by glycine hydroxymethyltransferase: AciM339_0400, AciM339_0989.
2) 5,10-Methylenetetrahydrofolate <=> 5,10-Methenyltetrahydrofolate. 5,10-Methylenetetrahydrofolate + NADP+ <=> 5,10-Methenyltetrahydrofolate + NADPH (R01220, EC 1.5.1.5). Catalysed by methylenetetrahydrofolate dehydrogenase (NADP+) / methenyltetrahydrofolate cyclohydrolase: AciM339_0948.
3) 5,10-Methenyltetrahydrofolate <=> 10-Formyltetrahydrofolate. 5,10-Methenyltetrahydrofolate + H2O <=> 10-Formyltetrahydrofolate + H+ (R01655, EC 3.5.4.9). Catalysed by methylenetetrahydrofolate dehydrogenase (NADP+) / methenyltetrahydrofolate cyclohydrolase: AciM339_0948.
4) 10-Formyltetrahydrofolate => Tetrahydrofolate. Tetrahydrofolate + Formate + ATP <=> ADP + Orthophosphate + 10-Formyltetrahydrofolate (R00943, EC 6.3.4.3). Catalysed by formate--tetrahydrofolate ligase: AciM339_0398.

[De novo pyrimidine biosynthesis, glutamine (+ PRPP) => UMP (module M00051, partly present)]
1) L-Glutamine => Carbamoyl phosphate. Reaction R00575. No gene is listed for this step.
2) Carbamoyl phosphate => N-Carbamoyl-L-aspartate. Carbamoyl phosphate + L-Aspartate <=> Orthophosphate + N-Carbamoyl-L-aspartate (R01397, EC 2.1.3.2). Catalysed by aspartate carbamoyltransferase catalytic subunit: AciM339_1448; aspartate carbamoyltransferase regulatory subunit: AciM339_1447.
3) N-Carbamoyl-L-aspartate => (S)-Dihydroorotate. (S)-Dihydroorotate + H2O <=> N-Carbamoyl-L-aspartate (R01993, EC 3.5.2.3). Catalysed by dihydroorotase: AciM339_1058.
4) (S)-Dihydroorotate => Orotate. (S)-Dihydroorotate + NAD+ <=> Orotate + H+ + NADH (R01869, EC 1.3.1.14). Catalysed by dihydroorotate dehydrogenase electron transfer subunit: AciM339_0239; dihydroorotate dehydrogenase (NAD+) catalytic subunit: AciM339_0238.
5) Orotate + 5-Phospho-alpha-D-ribose 1-diphosphate => Orotidine 5'-phosphate. Orotidine 5'-phosphate + Diphosphate <=> Orotate + 5-Phospho-alpha-D-ribose 1-diphosphate (R01870, EC 2.4.2.10). Catalysed by orotate phosphoribosyltransferase: AciM339_1495.
6) Orotidine 5'-phosphate => UMP. Orotidine 5'-phosphate <=> UMP + CO2 (R00965, EC 4.1.1.23). Catalysed by orotidine-5'-phosphate decarboxylase: AciM339_1466.

[NAD biosynthesis, aspartate => quinolinate => NAD (module M00115, partly present)]
1) L-Aspartate => Iminoaspartate. L-Aspartate + NAD+ <=> Iminoaspartate + NADH + H+ (R07410, EC 1.4.1.21). Catalysed by aspartate dehydrogenase: AciM339_0681. Alternatively: L-Aspartate + NADP+ <=> Iminoaspartate + NADPH + H+ (R07407, EC 1.4.1.21). Catalysed by aspartate dehydrogenase: AciM339_0681.
2) Iminoaspartate => Quinolinate. Quinolinate + 2 H2O + Orthophosphate <=> Iminoaspartate + Glycerone phosphate (R04292, EC 2.5.1.72). Catalysed by quinolinate synthase: AciM339_0682.
3) Quinolinate => Nicotinate D-ribonucleotide. Nicotinate D-ribonucleotide + Diphosphate + CO2 <=> Quinolinate + 5-Phospho-alpha-D-ribose 1-diphosphate (R03348, EC 2.4.2.19). Catalysed by nicotinate-nucleotide pyrophosphorylase (carboxylating): AciM339_0683.
4) Nicotinate D-ribonucleotide => Deamino-NAD+. Reaction R03005. No gene is listed for this step.
5) Deamino-NAD+ => NAD+. ATP + Deamino-NAD+ + Ammonia <=> AMP + Diphosphate + NAD+ (R00189, EC 6.3.1.5). Catalysed by NAD+ synthase: AciM339_1503.

[Riboflavin biosynthesis, fungi, GTP => riboflavin/FMN/FAD (module M00911, partly present)]
1) GTP => 2,5-Diamino-6-(5-phospho-D-ribosylamino)pyrimidin-4(3H)-one. Reaction R00425. No gene is listed for this step.
2) 2,5-Diamino-6-(5-phospho-D-ribosylamino)pyrimidin-4(3H)-one => 2,5-Diamino-6-(5-phospho-D-ribitylamino)pyrimidin-4(3H)-one. 2,5-Diamino-6-(5-phospho-D-ribosylamino)pyrimidin-4(3H)-one + NADH + H+ <=> 2,5-Diamino-6-(5-phospho-D-ribitylamino)pyrimidin-4(3H)-one + NAD+ (R09375, EC 1.1.1.302). Catalysed by 2,5-diamino-6-(ribosylamino)-4(3H)-pyrimidinone 5'-phosphate reductase: AciM339_0632. Alternatively: 2,5-Diamino-6-(5-phospho-D-ribosylamino)pyrimidin-4(3H)-one + NADPH + H+ <=> 2,5-Diamino-6-(5-phospho-D-ribitylamino)pyrimidin-4(3H)-one + NADP+ (R09376, EC 1.1.1.302). Catalysed by 2,5-diamino-6-(ribosylamino)-4(3H)-pyrimidinone 5'-phosphate reductase: AciM339_0632.
3) 2,5-Diamino-6-(5-phospho-D-ribitylamino)pyrimidin-4(3H)-one => 5-Amino-6-(5'-phospho-D-ribitylamino)uracil. Reaction R09377. No gene is listed for this step.
4) 5-Amino-6-(5'-phospho-D-ribitylamino)uracil => 5-Amino-6-(1-D-ribitylamino)uracil. Reaction R07280. No gene is listed for this step.
5) New starting compound: D-Ribulose 5-phosphate => L-3,4-Dihydroxybutan-2-one 4-phosphate. D-Ribulose 5-phosphate <=> L-3,4-Dihydroxybutan-2-one 4-phosphate + Formate (R07281, EC 4.1.99.12). Catalysed by 3,4-dihydroxy 2-butanone 4-phosphate synthase: AciM339_0316.
6) 5-Amino-6-(1-D-ribitylamino)uracil + L-3,4-Dihydroxybutan-2-one 4-phosphate => 6,7-Dimethyl-8-(D-ribityl)lumazine. 5-Amino-6-(1-D-ribitylamino)uracil + L-3,4-Dihydroxybutan-2-one 4-phosphate <=> 6,7-Dimethyl-8-(D-ribityl)lumazine + 2 H2O + Orthophosphate (R04457, EC 2.5.1.78). Catalysed by 6,7-dimethyl-8-ribityllumazine synthase: AciM339_0319.
7) 6,7-Dimethyl-8-(D-ribityl)lumazine => Riboflavin. 2 6,7-Dimethyl-8-(D-ribityl)lumazine <=> Riboflavin + 5-Amino-6-(1-D-ribitylamino)uracil (R00066, EC 2.5.1.9). Catalysed by riboflavin synthase: AciM339_0318.
8) Riboflavin => FMN. Reaction R00549. No gene is listed for this step.
9) FMN => FAD. Reaction R00161. No gene is listed for this step.

[Coenzyme A biosynthesis, archaea, 2-oxoisovalerate => 4-phosphopantoate => CoA (module M00914, partly present)]
1) 3-Methyl-2-oxobutanoic acid => 2-Dehydropantoate. Reaction R01226. No gene is listed for this step.
2) 2-Dehydropantoate => (R)-Pantoate. (R)-Pantoate + NADP+ <=> 2-Dehydropantoate + NADPH + H+ (R02472, EC 1.1.1.169). Catalysed by 2-dehydropantoate 2-reductase: AciM339_0854.
3) (R)-Pantoate => (R)-4-Phosphopantoate. ATP + (R)-Pantoate <=> ADP + (R)-4-Phosphopantoate (R09378, EC 2.7.1.169). Catalysed by pantoate kinase: AciM339_0422.
4) (R)-4-Phosphopantoate => D-4'-Phosphopantothenate. ATP + (R)-4-Phosphopantoate + beta-Alanine <=> AMP + Diphosphate + D-4'-Phosphopantothenate (R09379, EC 6.3.2.36). Catalysed by 4-phosphopantoate---beta-alanine ligase: AciM339_1188.
5) D-4'-Phosphopantothenate => (R)-4'-Phosphopantothenoyl-L-cysteine. CTP + D-4'-Phosphopantothenate + L-Cysteine <=> CMP + Diphosphate + (R)-4'-Phosphopantothenoyl-L-cysteine (R04231, EC 6.3.2.5). Catalysed by phosphopantothenoylcysteine decarboxylase / phosphopantothenate---cysteine ligase: AciM339_0421.
6) (R)-4'-Phosphopantothenoyl-L-cysteine => Pantetheine 4'-phosphate. (R)-4'-Phosphopantothenoyl-L-cysteine <=> Pantetheine 4'-phosphate + CO2 (R03269, EC 4.1.1.36). Catalysed by phosphopantothenoylcysteine decarboxylase / phosphopantothenate---cysteine ligase: AciM339_0421.
7) Pantetheine 4'-phosphate => Dephospho-CoA. Reaction R03035. No gene is listed for this step.
8) Dephospho-CoA => CoA. GTP + Dephospho-CoA <=> GDP + CoA (R12608, EC 2.7.1.237). Catalysed by GTP-dependent dephospho-CoA kinase: AciM339_0483.

[Further reactions]
  L-Glutamate => L-Glutamyl-tRNA(Glu). tRNA(Glu) + L-Glutamate + ATP <=> L-Glutamyl-tRNA(Glu) + Diphosphate + AMP (R05578, EC 6.1.1.17). Catalysed by glutamyl-tRNA synthetase: AciM339_0958.
  3-Ketoglutaryl-[acp] methyl ester => 3-Hydroxyglutaryl-[acp] methyl ester. 3-Ketoglutaryl-[acp] methyl ester + NADPH + H+ <=> 3-Hydroxyglutaryl-[acp] methyl ester + NADP+ (R10116, EC 1.1.1.100). Catalysed by 3-oxoacyl-[acyl-carrier protein] reductase: AciM339_0103, AciM339_0587, AciM339_0831, AciM339_1231.
  3-Ketopimeloyl-[acp] methyl ester => 3-Hydroxypimeloyl-[acp] methyl ester. 3-Ketopimeloyl-[acp] methyl ester + NADPH + H+ <=> 3-Hydroxypimeloyl-[acp] methyl ester + NADP+ (R10120, EC 1.1.1.100). Catalysed by 3-oxoacyl-[acyl-carrier protein] reductase: AciM339_0103, AciM339_0587, AciM339_0831, AciM339_1231.
  Adenylyl-[sulfur-carrier protein] => Thiocarboxy-[sulfur-carrier protein]. [Enzyme]-S-sulfanylcysteine + Adenylyl-[sulfur-carrier protein] + Reduced acceptor <=> AMP + Thiocarboxy-[sulfur-carrier protein] + [Enzyme]-cysteine + Acceptor (R07461, EC 2.8.1.4). Catalysed by tRNA uracil 4-sulfurtransferase: AciM339_1437.
  4-Hydroxy-3-polyprenylbenzoate => 2-Polyprenylphenol. 2-Polyprenylphenol + CO2 <=> 4-Hydroxy-3-polyprenylbenzoate (R04985, EC 4.1.1.98). Catalysed by flavin prenyltransferase: AciM339_0360.
  Cob(II)yrinate a,c diamide => Adenosyl cobyrinate a,c diamide. 2 ATP + 2 Cob(II)yrinate a,c diamide + [Reduced NADPH---hemoprotein reductase] <=> 2 Triphosphate + 2 Adenosyl cobyrinate a,c diamide + [Oxidized NADPH---hemoprotein reductase] (R12184, EC 2.5.1.17). Catalysed by cob(I)alamin adenosyltransferase: AciM339_1365.
  6-(Hydroxymethyl)-7,8-dihydropterin => Dihydropteroate. 6-(Hydroxymethyl)-7,8-dihydropterin + 4-Aminobenzoate <=> Dihydropteroate + H2O (R03066, EC 2.5.1.15). Catalysed by dihydropteroate synthase: AciM339_0065.
  6-Hydroxymethyl-7,8-dihydropterin diphosphate => Dihydropteroate. 6-Hydroxymethyl-7,8-dihydropterin diphosphate + 4-Aminobenzoate <=> Diphosphate + Dihydropteroate (R03067, EC 2.5.1.15). Catalysed by dihydropteroate synthase: AciM339_0065.
  Dihydropteroate => Dihydrofolate. ATP + Dihydropteroate + L-Glutamate <=> ADP + Orthophosphate + Dihydrofolate (R02237, EC 6.3.2.12, 6.3.2.17). Catalysed by dihydrofolate synthase / folylpolyglutamate synthase: AciM339_1579.
  L-Tyrosine => Tyramine. L-Tyrosine <=> Tyramine + CO2 (R00736, EC 4.1.1.25). Catalysed by tyrosine decarboxylase / aspartate 1-decarboxylase: AciM339_1070.
  L-Aspartate => beta-Alanine. L-Aspartate <=> beta-Alanine + CO2 (R00489, EC 4.1.1.11). Catalysed by tyrosine decarboxylase / aspartate 1-decarboxylase: AciM339_1070.
  D-Ribose 5-phosphate + D-Glyceraldehyde 3-phosphate + L-Glutamine => Pyridoxal phosphate. D-Ribose 5-phosphate + D-Glyceraldehyde 3-phosphate + L-Glutamine <=> Pyridoxal phosphate + L-Glutamate + 3 H2O + Orthophosphate (R10089, EC 4.3.3.6). Catalysed by pyridoxal 5'-phosphate synthase pdxS subunit: AciM339_1287; pyridoxal 5'-phosphate synthase pdxT subunit: AciM339_0573.
  7,8-Dihydroneopterin 3'-triphosphate => 6-Pyruvoyltetrahydropterin. 7,8-Dihydroneopterin 3'-triphosphate <=> 6-Pyruvoyltetrahydropterin + Triphosphate (R04286, EC 4.2.3.12). Catalysed by 6-pyruvoyltetrahydropterin/6-carboxytetrahydropterin synthase: AciM339_0377.
  4-Methyl-5-(2-phosphooxyethyl)thiazole + 4-Amino-5-hydroxymethyl-2-methylpyrimidine diphosphate => Thiamin monophosphate. 4-Amino-5-hydroxymethyl-2-methylpyrimidine diphosphate + 4-Methyl-5-(2-phosphooxyethyl)thiazole <=> Diphosphate + Thiamin monophosphate (R03223, EC 2.5.1.3). Catalysed by thiamine-phosphate pyrophosphorylase: AciM339_0939.
  NAD+ => NADP+. ATP + NAD+ <=> ADP + NADP+ (R00104, EC 2.7.1.23). Catalysed by NAD+ kinase: AciM339_0973.
  6-Hydroxymethyl-7,8-dihydropterin diphosphate => N-[(7,8-Dihydropterin-6-yl)methyl]-4-(beta-D-ribofuranosyl)aniline 5'-phosphate. 6-Hydroxymethyl-7,8-dihydropterin diphosphate + 4-(beta-D-Ribofuranosyl)aniline 5'-phosphate <=> N-[(7,8-Dihydropterin-6-yl)methyl]-4-(beta-D-ribofuranosyl)aniline 5'-phosphate + Diphosphate (R10339, EC 2.5.1.105). Catalysed by 7,8-dihydropterin-6-yl-methyl-4-(beta-D-ribofuranosyl)aminobenzene 5'-phosphate synthase: AciM339_0100, AciM339_1467.
  Tetrahydrofolate <=> THF-L-glutamate. ATP + Tetrahydrofolate + L-Glutamate <=> ADP + Orthophosphate + THF-L-glutamate (R00942, EC 6.3.2.17). Catalysed by dihydrofolate synthase / folylpolyglutamate synthase: AciM339_1579.
  4-Amino-5-hydroxymethyl-2-methylpyrimidine => 4-Amino-2-methyl-5-(phosphooxymethyl)pyrimidine. ATP + 4-Amino-5-hydroxymethyl-2-methylpyrimidine <=> ADP + 4-Amino-2-methyl-5-(phosphooxymethyl)pyrimidine (R03471, EC 2.7.1.49). Catalysed by hydroxymethylpyrimidine/phosphomethylpyrimidine kinase: AciM339_1263.
  L-Methionine => S-Adenosyl-L-methionine. Orthophosphate + Diphosphate + S-Adenosyl-L-methionine <=> ATP + L-Methionine + H2O (R00177, EC 2.5.1.6). Catalysed by S-adenosylmethionine synthetase: AciM339_1248.
  Nicotinate => Nicotinate D-ribonucleotide. Nicotinate D-ribonucleotide + Diphosphate + ADP + Orthophosphate <=> Nicotinate + 5-Phospho-alpha-D-ribose 1-diphosphate + ATP + H2O + H+ (R01724, EC 6.3.4.21). Catalysed by nicotinate phosphoribosyltransferase: AciM339_1266.
  Cob(I)alamin => Cobamide coenzyme. ATP + Cob(I)alamin <=> Triphosphate + Cobamide coenzyme (R01492, EC 2.5.1.17). Catalysed by cob(I)alamin adenosyltransferase: AciM339_1365.
  Octanoic acid => [Lipoyl-carrier protein E2]-N6-octanoyl-L-lysine. ATP + Octanoic acid + Lipoyl-carrier protein E2 <=> [Lipoyl-carrier protein E2]-N6-octanoyl-L-lysine + AMP + Diphosphate (R12429, EC 6.3.1.20). Catalysed by lipoate---protein ligase: AciM339_1433, AciM339_1434.
  THF-polyglutamate <=> THF-polyglutamate. ATP + THF-polyglutamate(n) + L-Glutamate <=> ADP + Orthophosphate + THF-polyglutamate(n+1) (R04241, EC 6.3.2.17). Catalysed by dihydrofolate synthase / folylpolyglutamate synthase: AciM339_1579.

[Modules complete in this genome]
  Adenine ribonucleotide biosynthesis, IMP => ADP,ATP (M00049)
  Pyrimidine ribonucleotide biosynthesis, UMP => UDP/UTP,CDP/CTP (M00052)
  C1-unit interconversion, prokaryotes (M00140)
  Molybdenum cofactor biosynthesis, GTP => molybdenum cofactor (M00880)
  Pyridoxal phosphate biosynthesis, R5P + glyceraldehyde-3P + glutamine => pyridoxal-P (M00916)
  Thiamine biosynthesis, archaea, AIR (+ NAD+) => TMP/TPP (M00896)
